Vitamin B6 metabolism in Salmonella dublin (strain CT_02021853)
Subsystem of Path2Models BMID000000140723, a genome-scale metabolic model of Salmonella dublin (strain CT_02021853). It holds 18 reactions and 16 genes.
The model assigns no subsystems; reactions are grouped by the KEGG pathway of their KEGG reaction, so a group may be only a fragment of its pathway. Arrows are two-way because the pipeline did not curate directions.

reaction | equation | compartment | EC | gene rule | PMID
Pyridoxamine-5'-phosphate:oxygen oxidoreductase (deaminating) | H2O + pyridoxamine 5'-phosphate(1-) + dioxygen <=> NH4(+) + pyridoxal 5'-phosphate + hydrogen peroxide | intracellular | 1.4.3.5 | SeD_A1895 or MetaCyc_GH9O_1870_MONOMER | -
Pyridoxamine:oxygen oxidoreductase (deaminating) | H2O + dioxygen + pyridoxaminium(1+) <=> NH4(+) + hydrogen peroxide + pyridoxal | intracellular | 1.4.3.5 | SeD_A1895 | -
ATP:pyridoxal 5'-phosphotransferase | H(+) + pyridoxal 5'-phosphate + ADP <=> ATP + pyridoxal | intracellular | 2.7.1.35 | SeD_A2801 or MetaCyc_GH9O_517_MONOMER | -
Pyridoxine:oxygen oxidoreductase (deaminating) | dioxygen + pyridoxine <=> hydrogen peroxide + pyridoxal | intracellular | 1.1.3.12, 1.4.3.5 | SeD_A1895 | -
Pyridoxine:NADP+ 4-oxidoreductase | H(+) + pyridoxal + NADPH <=> pyridoxine + NADP(+) | intracellular | 1.1.1.65 | SeD_A1895 | -
ATP:pyridoxine 5'-phosphotransferase | H(+) + pyridoxine 5'-phosphate(2-) + ADP <=> ATP + pyridoxine | intracellular | 2.7.1.-, 2.7.1.35 | SeD_A2801 or MetaCyc_GH9O_517_MONOMER | -
pyridoxine-5'-phosphate phosphohydrolase | H2O + pyridoxine 5'-phosphate(2-) <=> pyridoxine + phosphate | intracellular | 3.1.3.74 | SeD_A2801 | -
pyridoxal-5'-phosphate phosphohydrolase | pyridoxal + phosphate <=> pyridoxal 5'-phosphate + H2O | intracellular | 3.1.3.74 | SeD_A2801 | -
Pyridoxine 5-phosphate:oxygen oxidoreductase | dioxygen + pyridoxine 5'-phosphate(2-) <=> pyridoxal 5'-phosphate + hydrogen peroxide | intracellular | 1.4.3.5 | SeD_A1895 or MetaCyc_GH9O_1870_MONOMER | -
ATP:pyridoxal 5'-phosphotransferase | H(+) + pyridoxamine 5'-phosphate(1-) + ADP <=> ATP + pyridoxaminium(1+) | intracellular | 2.7.1.35 | SeD_A2801 or MetaCyc_GH9O_517_MONOMER or MetaCyc_GH9O_1868_MONOMER | -
pyridoxamine-5'-phosphate phosphohydrolase | H2O + pyridoxamine 5'-phosphate(1-) <=> pyridoxaminium(1+) + phosphate | intracellular | 3.1.3.74 | SeD_A2801 | -
pyridoxine 5'-phosphate synthase | H(+) + 2 H2O + pyridoxine 5'-phosphate(2-) + phosphate <=> 3-ammonio-2-oxopropyl phosphate(1-) + 1-deoxy-D-xylulose 5-phosphate(2-) | intracellular | 2.6.99.2 | SeD_A2956 or MetaCyc_GH9O_346_MONOMER | -
R07406 | 2 H(+) + (2S)-2-amino-3-oxo-4-(phosphonatooxy)butanoate <=> 3-ammonio-2-oxopropyl phosphate(1-) + CO(2) | intracellular | 1.1.1.262 | - | -
O-Phospho-4-hydroxy-L-threonine phospho-lyase (adding water) | H2O + 4-(phosphonooxy)-L-threonine <=> 4-hydroxy-L-threonine + phosphate | intracellular | 4.2.3.1 | SeD_A0004 | -
NAD-dependent threonine 4-phosphate dehydrogenase | 2 H(+) + NADH(2-) + (2S)-2-amino-3-oxo-4-(phosphonatooxy)butanoate <=> 4-(phosphonooxy)-L-threonine + NAD(+) | intracellular | 1.1.1.262 | SeD_A0095 or SeD_A0178 | -
4-phospho-D-erythronate:NAD+ 2-oxidoreductase | H(+) + NADH(2-) + (R)-3-hydroxy-2-oxo-4-(phosphonatoooxy)butanoate <=> 4-O-phosphonato-D-erythronate(3-) + NAD(+) | intracellular | 1.1.1.290 | SeD_A2721 or MetaCyc_GH9O_598_MONOMER | -
D-erythrose 4-phosphate:NAD+ oxidoreductase | H2O + D-erythrose 4-phosphate(2-) + NAD(+) <=> 2 H(+) + NADH(2-) + 4-O-phosphonato-D-erythronate(3-) | intracellular | 1.2.1.72 | SeD_A3412 or MetaCyc_GH9O_3818_MONOMER | -
O-Phospho-4-hydroxy-L-threonine:2-oxoglutarate aminotransferase | 2-oxoglutarate + 4-(phosphonooxy)-L-threonine <=> (R)-3-hydroxy-2-oxo-4-(phosphonatoooxy)butanoate + L-glutamate | intracellular | 2.6.1.52 | SeD_A1041 or MetaCyc_GH9O_2536_MONOMER | -

Genes: SeD_A1895, MetaCyc_GH9O_1870_MONOMER, SeD_A2801, MetaCyc_GH9O_517_MONOMER, MetaCyc_GH9O_1868_MONOMER, SeD_A0004, SeD_A0095, SeD_A0178, SeD_A1041, MetaCyc_GH9O_2536_MONOMER, SeD_A2721, MetaCyc_GH9O_598_MONOMER, SeD_A3412, MetaCyc_GH9O_3818_MONOMER, SeD_A2956, MetaCyc_GH9O_346_MONOMER